Alanine, aspartate and glutamate metabolism - Pseudomonas sp. MM213
KEGG pathway psmd00250
Organism: Pseudomonas sp. MM213 (Prokaryotes > Bacteria > other Gammaproteobacteria > Pseudomonas)
Derived from the reference map by orthology, which does not show that the pathway is active here.
Only part of this genome's gene assignments is listed here.
Class: Metabolism > Amino acid metabolism

## Reactions
  4-Aminobutanoate <=> Succinate semialdehyde. 4-Aminobutanoate + 2-Oxoglutarate <=> Succinate semialdehyde + L-Glutamate (R01648, EC 2.6.1.19). Catalysed by 4-aminobutyrate aminotransferase / (S)-3-amino-2-methylpropionate transaminase / 5-aminovalerate transaminase: gabT (K5R88_08150).
  Succinate semialdehyde => Succinate. Succinate semialdehyde + NAD+ + H2O <=> Succinate + NADH + H+ (R00713, EC 1.2.1.16, 1.2.1.24). Catalysed by succinate-semialdehyde dehydrogenase: K5R88_09035.
  Succinate semialdehyde => Succinate. Succinate semialdehyde + NADP+ + H2O <=> Succinate + NADPH + H+ (R00714, EC 1.2.1.16). Catalysed by succinate-semialdehyde dehydrogenase: K5R88_09035.
  L-Glutamate <=> Ammonia + 2-Oxoglutarate. L-Glutamate + NADP+ + H2O <=> 2-Oxoglutarate + Ammonia + NADPH + H+ (R00248, EC 1.4.1.13, 1.4.1.4). Catalysed by glutamate dehydrogenase (NADP+): gdhA (K5R88_16680); glutamate synthase (NADPH) large chain: gltB (K5R88_23130); glutamate synthase (NADPH) small chain: K5R88_23135.
  L-Glutamine + 2-Oxoglutarate => L-Glutamate. 2 L-Glutamate + NADP+ <=> L-Glutamine + 2-Oxoglutarate + NADPH + H+ (R00114, EC 1.4.1.13). Catalysed by glutamate synthase (NADPH) large chain: gltB; glutamate synthase (NADPH) small chain: K5R88_23135.
  L-Glutamine => Ammonia + L-Glutamate. L-Glutamine + H2O <=> L-Glutamate + Ammonia (R00256, EC 3.5.1.2, 6.3.5.5). Catalysed by glutaminase: glsB (K5R88_06865); carbamoyl-phosphate synthase large subunit: carB (K5R88_24935); carbamoyl-phosphate synthase small subunit: carA (K5R88_24930).
  L-Glutamine => Carbamoyl phosphate. 2 ATP + L-Glutamine + HCO3- + H2O <=> 2 ADP + Orthophosphate + L-Glutamate + Carbamoyl phosphate (R00575, EC 6.3.5.5). Catalysed by carbamoyl-phosphate synthase large subunit: carB; carbamoyl-phosphate synthase small subunit: carA.
  L-Glutamine => 5-Phosphoribosylamine. 5-Phosphoribosylamine + Diphosphate + L-Glutamate <=> L-Glutamine + 5-Phospho-alpha-D-ribose 1-diphosphate + H2O (R01072, EC 2.4.2.14). Catalysed by amidophosphoribosyltransferase: purF (K5R88_00535).
  (S)-1-Pyrroline-5-carboxylate <=> L-Glutamate. (S)-1-Pyrroline-5-carboxylate + NAD+ + 2 H2O <=> L-Glutamate + NADH + H+ (R00707, EC 1.2.1.88). Catalysed by RHH-type transcriptional regulator, proline utilization regulon repressor / proline dehydrogenase / delta 1-pyrroline-5-carboxylate dehydrogenase: putA (K5R88_23385).
  (S)-1-Pyrroline-5-carboxylate <=> L-Glutamate. (S)-1-Pyrroline-5-carboxylate + NADP+ + 2 H2O <=> L-Glutamate + NADPH + H+ (R00708, EC 1.2.1.88). Catalysed by RHH-type transcriptional regulator, proline utilization regulon repressor / proline dehydrogenase / delta 1-pyrroline-5-carboxylate dehydrogenase: putA.
  L-Aspartate => Fumarate. L-Aspartate <=> Fumarate + Ammonia (R00490, EC 4.3.1.1). Catalysed by aspartate ammonia-lyase: aspA (K5R88_20625).
  N6-(1,2-Dicarboxyethyl)-AMP => Fumarate. N6-(1,2-Dicarboxyethyl)-AMP <=> Fumarate + AMP (R01083, EC 4.3.2.2). Catalysed by adenylosuccinate lyase: purB (K5R88_10345).
  N-(L-Arginino)succinate => Fumarate. N-(L-Arginino)succinate <=> Fumarate + L-Arginine (R01086, EC 4.3.2.1). Catalysed by argininosuccinate lyase: argH (K5R88_19710).
